metacyc_16_0_correct_with_REVERSE (sthiele/pyasp): thymine degradation
Organism: an organism or community that the file does not name
3 reactions.
The model file names no subsystems; reactions are grouped by the subsystem or pathway that their identifiers have in BiGG, VMH, KEGG or MetaCyc, so a group may be only a fragment of its pathway.

1. 5,6-Dihydrothymine:NADP+ oxidoreductase
   5,6-dihydrothymine: C5H8N2O2 + NADP+: C21H25N7O17P3 <=> thymine: C5H6N2O2 + NADPH: C21H26N7O17P3 + H+: H  (CCO-CYTOSOL)

2. 3-Ureidoisobutyrate amidohydrolase
   3-ureido-isobutyrate: C5H9N2O3 + H2O: H2O + H+: H => (R)-3-amino-2-methylpropanoate: C4H9NO2 + ammonia: H3N + CO2: CO2  (CCO-CYTOSOL)

3. 5,6-Dihydrothymine amidohydrolase
   5,6-dihydrothymine: C5H8N2O2 + H2O: H2O <=> 3-ureido-isobutyrate: C5H9N2O3 + H+: H  (CCO-CYTOSOL)